One subsystem of AGORA2 Staphylococcus epidermidis W23144, a genome-scale metabolic model of Staphylococcus epidermidis W23144, version 2.01: 7 reactions and 13 genes.

reaction | equation | compartment | EC | gene rule | PMID
2-Hydroxy-3-oxoadipate glyoxylate-lyase (carboxylating) | 2-Hydroxy-3-oxoadipate + CO2 <=> 2-Oxoglutarate + glyoxylate + H+ | cytosol | - | HMPREF0791_RS09790 | -
glu-L[c]:ferredoxin oxidoreductase (transaminating) | Oxidized ferredoxin + 2 L-glutamate <=> 2-Oxoglutarate + Reduced ferredoxin + L-glutamine | cytosol | 1.4.7.1 | HMPREF0791_RS04355 | -
Glyoxylate Oxidase | glyoxylate + H2O + NAD+ => 2 H+ + NADH + oxalate(2-) | cytosol | - | WP_002475118.1 or WP_002447113.1 or HMPREF0791_RS02590 or HMPREF0791_RS00890 or WP_002447475.1 or WP_002475465.1 | -
Glycolate dehydrogenase (NAD) | glyoxylate + H+ + NADH => glycolate + NAD+ | cytosol | 1.1.1.26 | ((HMPREF0791_RS03695 or HMPREF0791_RS10385) and (HMPREF0791_RS10385 or HMPREF0791_RS03695)) or (HMPREF0791_RS03695 or HMPREF0791_RS10385) | -
Glycolate Dehydrogenase (NADP) | glyoxylate + H+ + NADPH => glycolate + NADP+ | cytosol | 1.1.1.79 | (HMPREF0791_RS10385 or HMPREF0791_RS03695) and (HMPREF0791_RS10385 or HMPREF0791_RS03695) | -
Formate Dehydrogenase | Formate + NAD+ => CO2 + NADH | cytosol | 1.2.1.2 | HMPREF0791_RS03720 or HMPREF0791_RS03580 | -
Phosphoglycolate Phosphatase | 2-phosphonatoglycolate(3-) + H2O => glycolate + phosphate | cytosol | 3.1.3.18 | HMPREF0791_RS03790 | -

Subsystem: Glyoxylate and dicarboxylate metabolism